Cysteine and methionine metabolism in Gardnerella vaginalis
Subsystem of 2702.521 (emmamglass/bacterialvaginosis_interactions), a genome-scale metabolic model of Gardnerella vaginalis. It holds 15 reactions and 17 genes.
The model file names no subsystems; reactions are grouped by the subsystem or pathway that their identifiers have in BiGG, VMH, KEGG or MetaCyc, so a group may be only a fragment of its pathway.
Identifiers like gvg:HMPREF0421_20527 are KEGG genes, often of other species, which seem to stand in for this genome's matching genes.

1. 3-Mercaptolactate:NAD+ oxidoreductase, EC 1.1.1.27
   3-Mercaptolactate + NAD ⇌ Mercaptopyruvate + NADH + H+  (cytosol)
   Genes: gvg:HMPREF0421_20527 or gva:HMPREF0424_0663

2. CGT, EC 2.6.1.1, 2.6.1.3
   L-Glutamate + Mercaptopyruvate ⇌ 2-Oxoglutarate + L-Cysteine  (cytosol)
   Genes: gvg:HMPREF0421_20325

3. L-Cysteate:2-oxoglutarate aminotransferase, EC 2.6.1.1
   L-Cysteate + 2-Oxoglutarate ⇌ 3-Sulfopyruvate + L-Glutamate  (cytosol)
   Genes: gvg:HMPREF0421_20325

4. 3-Sulfino-L-Alanine:2-Oxoglutarate Aminotransferase, EC 2.6.1.1
   3-Sulfinoalanine + 2-Oxoglutarate ⇌ 3-Sulfinopyruvate + L-Glutamate  (cytosol)
   Genes: gvg:HMPREF0421_20325

5. 5'-methylthioadenosine nucleosidase, EC 3.2.2.16, 3.2.2.9
   5-Methylthioadenosine + H2O ⇌ 5-Methylthio-D-ribose + Adenine  (cytosol)
   Genes: gvg:HMPREF0421_20379 or gvh:HMPREF9231_1204

6. S-Adenosyl-L-homocysteine homocysteinylribohydrolase, EC 3.2.2.9
   S-Adenosyl-homocysteine + H2O ⇌ S-Ribosylhomocysteine + Adenine  (cytosol)
   Genes: gvg:HMPREF0421_20379 or gvh:HMPREF9231_1204

7. S-(5-deoxy-D-ribos-5-yl)-L-homocysteine homocysteine-lyase[(4S)-4,5-dihydroxypentan-2,3-dione-forming], EC 4.4.1.21
   S-Ribosylhomocysteine → N-(3-Oxododecanoyl)homoserine lactone + Homocysteine  (cytosol)
   Genes: gvg:HMPREF0421_20913

8. 5-Methyltetrahydropteroyltriglutamate---Homocysteine S-Methyltransferase, EC 2.1.1.14
   Homocysteine + 5-Methyltetrahydropteroyltri-L-glutamate → Tetrahydropteroyltri-L-glutamate + L-Methionine  (cytosol)
   Genes: gvh:HMPREF9231_0819

9. Methionine Adenosyltransferase, EC 2.5.1.6
   L-Methionine + H2O + ATP → Phosphate + PPi + S-Adenosyl-L-methionine + H+  (cytosol)
   Genes: gvh:HMPREF9231_0802

10. DNA (cytosine-5-)-methyltransferase, EC 2.1.1.37
   DNA cytosine + S-Adenosyl-L-methionine ⇌ DNA 5-methylcytosine + S-Adenosyl-homocysteine + H+  (cytosol)
   Genes: gva:HMPREF0424_0082 or plh:VT85_23895

11. ADENOSYLHOMOCYSTEINASE-RXN, EC 3.3.1.1
   H2O + S-Adenosyl-homocysteine ⇌ Homocysteine + Adenosine  (cytosol)
   Genes: gvh:HMPREF9231_1173

12. 5-Methyltetrahydrofolate:L-homocysteine S-methyltransferase, EC 2.1.1.13
   Homocysteine + 5-Methyltetrahydrofolate ⇌ L-Methionine + Tetrahydrofolate  (cytosol)
   Genes: daa:AKL17_2636

13. Serine Acetyltransferase, EC 2.3.1.30
   L-Serine + Acetyl-CoA ⇌ CoA + O-Acetyl-L-serine  (cytosol)
   Genes: mpl:Mpal_1220 or gvh:HMPREF9231_0552

14. Cysteine Synthase, EC 2.5.1.47, 2.5.1.65
   H2S + O-Acetyl-L-serine → Acetate + L-Cysteine  (cytosol)
   Genes: pfla:Pflav_073950 or gvg:HMPREF0421_21031

15. L-Serine hydro-lyase (deaminating), EC 4.3.1.17
   L-Serine ⇌ Dehydroalanine + H2O  (cytosol)
   Genes: gvg:HMPREF0421_20456